AGORA2 Staphylococcus aureus subsp aureus 68 397: Urea cycle
Organism: Staphylococcus aureus subsp aureus 68 397
7 reactions and 6 genes.

1. N-acetylglutamate synthase, EC 2.3.1.1
   Acetyl-CoA + L-glutamate => N-acetyl-L-glutamate(2-) + Coenzyme A + proton  (cytosol)
   Genes: 585146.3.768_19_1.peg or 585146.3.768_19_1.peg

2. Acetylornithine deacetylase, reversible, EC 3.5.1.14, 3.5.1.16
   N(2)-acetyl-L-ornithine + Water <=> Acetate + Ornithine  (cytosol)
   Genes: 585146.3.770.peg

3. ornithine carbamoyltransferase, EC 2.1.3.3
   Carbamoyl phosphate + Ornithine <=> L-citrulline + proton + hydrogenphosphate  (cytosol)
   Genes: 585146.3.1746_21.peg or 585146.3.547_21.peg

4. Ornithine Decarboxylase, EC 4.1.1.17
   proton + Ornithine => Carbon dioxide + Putrescine  (cytosol)

5. Spermidine Synthase, EC 2.5.1.16
   S-Adenosylmethioninamine + Putrescine => 5-Methylthioadenosine + proton + Spermidine  (cytosol)

6. N-acetyl-g-glutamyl-phosphate reductase, EC 1.2.1.38
   2-acetamido-5-oxopentanoate + Nicotinamide adenine dinucleotide phosphate + hydrogenphosphate <=> N-acetyl-L-gamma-glutamyl phosphate(3-) + proton + Nicotinamide adenine dinucleotide phosphate - reduced  (cytosol)
   Genes: 585146.3.767.peg

7. Arginase, EC 3.5.3.1
   L-arginine + Water => Ornithine + Urea  (cytosol)
   Genes: SACG_RS17325